SRR22360817_bin.3 (ParkinsonLab/Chicken_microbiome): Transport
Organism: an organism or community that the file does not name
69 reactions and 4 genes.
The model file names no subsystems; reactions are grouped by the subsystem or pathway that their identifiers have in BiGG, VMH, KEGG or MetaCyc, so a group may be only a fragment of its pathway.

1. zinc transport via ABC system (rxn05150_c0), EC 3.A.1.15.-, 7.2.2.s
   H2O [cytosol] + ATP [cytosol] + Zn2+ [extracellular space] -> Phosphate [cytosol] + H+ [cytosol] + ADP [cytosol] + Zn2+ [cytosol]
   Genes: k141_211270_4132_5880 or k141_2236_2363_219

2. calcium efflux  via ABC system (rxn05513_c0), EC 3.6.3.-, 3.6.3.8, 7.2.2.h
   H2O [cytosol] + ATP [cytosol] + Ca2+ [cytosol] -> Phosphate [cytosol] + H+ [cytosol] + ADP [cytosol] + Ca2+ [extracellular space]
   Genes: k141_198092_4800_2308 or k141_211270_4132_5880

3. calcium transport in/out via proton antiporter (rxn05514_c0), EC 2.A.19.-.-
   Ca2+ [cytosol] + 2 H+ [extracellular space] <-> 2 H+ [cytosol] + Ca2+ [extracellular space]

4. iron (II) transport via ABC system (rxn05555_c0)
   H2O [cytosol] + ATP [cytosol] + Fe2+ [extracellular space] -> Phosphate [cytosol] + H+ [cytosol] + ADP [cytosol] + Fe2+ [cytosol]
   Genes: k141_2236_2363_219

5. Mercury (Hg+2) ABC transporter (periplasm) (rxn08715_c0)
   H2O [cytosol] + ATP [cytosol] + Hg2+ [cytosol] -> Phosphate [cytosol] + H+ [cytosol] + ADP [cytosol] + Hg2+ [extracellular space]
   Genes: k141_211270_4132_5880

6. Mg2+-importing ATPase (rxn08924_c0), EC 3.6.3.2, 7.2.2.m
   H2O [cytosol] + ATP [cytosol] + Mg [extracellular space] -> Phosphate [cytosol] + H+ [cytosol] + ADP [cytosol] + Mg [cytosol]
   Genes: k141_198092_4800_2308

7. magnesium (Mg+2) transport in/out via proton antiport (periplasm) (rxn08921_c0)
   2 H+ [cytosol] + Mg [extracellular space] <-> Mg [cytosol] + 2 H+ [extracellular space]

8. Lead (Pb+2) ABC transporter (rxn10344_c0)
   H2O [cytosol] + ATP [cytosol] + Pb [cytosol] -> Phosphate [cytosol] + H+ [cytosol] + ADP [cytosol] + Pb [extracellular space]
   Genes: k141_211270_4132_5880 or k141_2236_2363_219

9. 5-Methylthio-D-ribose transport in/out via proton symport (rxn05481_c0)
   H+ [extracellular space] + 5-Methylthio-D-ribose [extracellular space] <-> H+ [cytosol] + 5-Methylthio-D-ribose [cytosol]

10. propionate transp or t in via proton symp or t (rxn05634_c0), EC 2.A.20.-.-
   H+ [extracellular space] + Propionate [extracellular space] <-> H+ [cytosol] + Propionate [cytosol]

11. (S)-Propane-1,2-diol transport via diffusion (extracellular to periplasm) (rxn07921_c0)
   1,2-Propanediol [cytosol] <-> 1,2-Propanediol [extracellular space]

12. acetaldehyde transport via diffusion (extracellular to periplasm) (rxn08032_c0)
   Acetaldehyde [cytosol] <-> Acetaldehyde [extracellular space]

13. Cyanide transport via diffusion (extracellular to periplasm) (rxn08276_c0)
   HCN [cytosol] <-> HCN [extracellular space]

14. Dimethyl sulfide transport via diffusion (extracellular to periplasm) (rxn08359_c0)
   Methyl sulfide [cytosol] <-> Methyl sulfide [extracellular space]

15. formaldehyde transport via diffusion (extracellular to periplasm) (rxn08461_c0)
   Formaldehyde [cytosol] <-> Formaldehyde [extracellular space]

16. Glyceraldehyde transport via diffusion (extracellular to periplasm) (rxn08635_c0)
   D-Glyceraldehyde [cytosol] <-> D-Glyceraldehyde [extracellular space]

17. hydrogen transport via diffusion (extracellular to periplasm) (rxn08691_c0)
   H2 [cytosol] <-> H2 [extracellular space]

18. molybdate transport via diffusion (extracellular to periplasm) (rxn08956_c0)
   Molybdate [cytosol] <-> Molybdate [extracellular space]

19. nitrious oxide transport via diffusion (extracellular to periplasm) (rxn08966_c0)
   Nitrous oxide [cytosol] <-> Nitrous oxide [extracellular space]

20. nitric oxide transport via diffusion (extracellular to periplasm) (rxn09008_c0)
   NO [cytosol] <-> NO [extracellular space]

21. propanal transport via diffusion (extracellular to periplasm) (rxn09169_c0)
   Propanal [cytosol] <-> Propanal [extracellular space]

22. Trimethylamine N-oxide transport via diffusion (extracellular to periplasm) (rxn09317_c0)
   (CH3)3NO [cytosol] <-> (CH3)3NO [extracellular space]

23. Methanethiol Transport (rxn10470_c0)
   MTTL [extracellular space] <-> MTTL [cytosol]

24. Methane Transport (rxn10471_c0)
   Methane [extracellular space] <-> Methane [cytosol]

25. Nitrogen exchange, diffusion (rxn10577_c0)
   N2 [extracellular space] <-> N2 [cytosol]

26. Ex16 (rxn31154_c0)
   hn [extracellular space] <-> hn [cytosol]

27. TrnRxn_cpd03662 (rxn39175_c0)
   n-Butanol [cytosol] <-> n-Butanol [extracellular space]

28. Acetone diffusion (rxn90022_c0)
   Acetone [cytosol] <-> Acetone [extracellular space]

29. rxn90023_c0
   1,3-Propanediol [cytosol] <-> 1,3-Propanediol [extracellular space]

30. phosphate Na+ symporter (rxn05210_c0)
   2 Na+ [extracellular space] + Phosphorus [extracellular space] <-> Phosphate [cytosol] + 2 Na+ [cytosol]

31. Transport of citrate, extracellular (rxn05211_c0), EC 2.A.1.6.-
   3 H+ [extracellular space] + Citrate [extracellular space] <-> 3 H+ [cytosol] + Citrate [cytosol]

32. Riboflavin permease (rxn05224_c0)
   Riboflavin [extracellular space] <-> Riboflavin [cytosol]

33. Branched chain amino acid:H+ symporter (Leucine) (rxn05243_c0)
   H+ [extracellular space] + L-Leucine [extracellular space] <-> H+ [cytosol] + L-Leucine [cytosol]

34. Branched chain amino acid:H+ symporter (Isoleucine) (rxn05244_c0)
   H+ [extracellular space] + L-Isoleucine [extracellular space] <-> H+ [cytosol] + L-Isoleucine [cytosol]

35. folate transport via proton simport (rxn05255_c0)
   H+ [extracellular space] + Folate [extracellular space] <-> H+ [cytosol] + Folate [cytosol]

36. GLUt2 (rxn05297_c0)
   H+ [extracellular space] + L-Glutamate [extracellular space] <-> H+ [cytosol] + L-Glutamate [cytosol]

37. HISt2 (rxn05299_c0)
   H+ [extracellular space] + L-Histidine [extracellular space] <-> H+ [cytosol] + L-Histidine [cytosol]

38. Arginine symporter (rxn05303_c0)
   H+ [extracellular space] + L-Arginine [extracellular space] <-> H+ [cytosol] + L-Arginine [cytosol]

39. Pantothenate reversible transport via proton symport (rxn05308_c0)
   H+ [extracellular space] + PAN [extracellular space] <-> H+ [cytosol] + PAN [cytosol]

40. N-Acetyl-D-glucosamine transport via PEP:Pyr PTS (rxn05485_c0)
   Phosphoenolpyruvate [cytosol] + N-Acetyl-D-glucosamine [extracellular space] -> Pyruvate [cytosol] + N-Acetyl-D-glucosamine 6-phosphate [cytosol]

41. D-mannose transport via PEP:Pyr PTS (rxn05610_c0)
   Phosphoenolpyruvate [cytosol] + D-Mannose [extracellular space] -> Pyruvate [cytosol] + D-mannose-6-phosphate [cytosol]

42. manganese transport in via proton antiport (rxn05618_c0), EC 2.A.55.-.-
   2 H+ [cytosol] + Mn2+ [extracellular space] <-> Mn2+ [cytosol] + 2 H+ [extracellular space]

43. Raffinose transport in via proton symport (rxn05643_c0)
   H+ [extracellular space] + Melitose [extracellular space] <-> H+ [cytosol] + Melitose [cytosol]

44. sulfate transport in via proton symport (rxn05651_c0), EC 2.A.53.-.-
   2 H+ [extracellular space] + Sulfate [extracellular space] <-> 2 H+ [cytosol] + Sulfate [cytosol]

45. Transport of succinate, extracellular (rxn05654_c0), EC 2.A.56.-.-
   2 H+ [extracellular space] + Succinate [extracellular space] <-> 2 H+ [cytosol] + Succinate [cytosol]

46. sucrose transport via PEP:Pyr PTS (rxn05655_c0)
   Phosphoenolpyruvate [cytosol] + Sucrose [extracellular space] -> Pyruvate [cytosol] + 6-Phosphosucrose [cytosol]

47. L-valine transport in via proton symport (rxn05669_c0)
   H+ [extracellular space] + L-Valine [extracellular space] <-> H+ [cytosol] + L-Valine [cytosol]

48. D-xylose transport in via proton symport (rxn05671_c0)
   H+ [extracellular space] + Xylose [extracellular space] <-> H+ [cytosol] + Xylose [cytosol]

49. Stachyose transport in via proton symport (rxn05693_c0)
   H+ [extracellular space] + Stachyose [extracellular space] <-> H+ [cytosol] + Stachyose [cytosol]

50. fatty-acid-CoA ligase (octadecanoate transport via vectoral Co-A coupling) (rxn08454_c0), EC 6.2.1.2, 6.2.1.3
   ATP [cytosol] + CoA [cytosol] + H+ [extracellular space] + ocdca [extracellular space] -> PPi [cytosol] + 2 H+ [cytosol] + AMP [cytosol] + strcoa [cytosol]

51. glycine transport in via sodium symport (periplasm) (rxn08661_c0)
   Glycine [extracellular space] + Na+ [extracellular space] <-> Glycine [cytosol] + Na+ [cytosol]

52. Octadecenoate (n-C18:1) transport via facilitated irreversible diffusion (extracellular to periplasm) (rxn09035_c0)
   octadecenoate [cytosol] <-> Oleic acid [extracellular space]

53. Thiamine transporter (rxn09657_c0)
   H+ [extracellular space] + Thiamin [extracellular space] <-> H+ [cytosol] + Thiamin [cytosol]

54. L-methionine reversible transport via proton symport (rxn09672_c0)
   H+ [extracellular space] + L-Methionine [extracellular space] <-> L-Methionine [cytosol] + H+ [cytosol]

55. Glycoaldehydye reversible transport (rxn09680_c0)
   Glycolaldehyde [extracellular space] <-> Glycolaldehyde [cytosol]

56. Tetradecanoate transport via proton symport (rxn10163_c0)
   H+ [extracellular space] + Myristic acid [extracellular space] <-> H+ [cytosol] + Myristic acid [cytosol]

57. Na(+)-translocating ferredoxin:NAD(+) oxidoreductase complex (rxn90053_c0)
   H+ [cytosol] + NAD [cytosol] + 2 Na+ [cytosol] + 2 Reducedferredoxin [cytosol] -> NADH [cytosol] + 2 Na+ [extracellular space] + 2 Oxidizedferredoxin [cytosol]

58. ATP phosphohydrolase (polar-amino-acid-importing) (rxn05152_c0), EC 3.6.3.21
   H2O [cytosol] + ATP [cytosol] + L-Aspartate [extracellular space] -> Phosphate [cytosol] + H+ [cytosol] + ADP [cytosol] + L-Aspartate [cytosol]

59. Cobalt-ABC transport (rxn05166_c0)
   H2O [cytosol] + ATP [cytosol] + Co2+ [extracellular space] -> Phosphate [cytosol] + H+ [cytosol] + ADP [cytosol] + Co2+ [cytosol]
   Genes: k141_211270_4132_5880

60. Cobalt (Co+2) ABC transporter (periplasm) (rxn08239_c0)
   H2O [cytosol] + ATP [cytosol] + Co2+ [cytosol] -> Phosphate [cytosol] + H+ [cytosol] + ADP [cytosol] + Co2+ [extracellular space]
   Genes: k141_211270_4132_5880

61. cobalt (Co+2) transport out via proton antiport (periplasm) (rxn08240_c0)
   Co2+ [cytosol] + 2 H+ [extracellular space] <-> 2 H+ [cytosol] + Co2+ [extracellular space]

62. nickel transport via ABC system (rxn05174_c0), EC 3.6.3.24, 7.2.2.i
   H2O [cytosol] + ATP [cytosol] + Ni2+ [extracellular space] -> Phosphate [cytosol] + H+ [cytosol] + ADP [cytosol] + Ni2+ [cytosol]
   Genes: k141_198092_4800_2308 or k141_211270_4132_5880

63. Nickle (Ni+2) ABC transporter (periplasm) (rxn08989_c0)
   H2O [cytosol] + ATP [cytosol] + Ni2+ [cytosol] -> Phosphate [cytosol] + H+ [cytosol] + ADP [cytosol] + Ni2+ [extracellular space]
   Genes: k141_198092_4800_2308 or k141_211270_4132_5880

64. Cadmium-translocating P-type ATPase (rxn05516_c0), EC 3.6.3.3, 3.6.3.46, 3.A.3.-.-
   H2O [cytosol] + ATP [cytosol] + Cd2+ [cytosol] -> Phosphate [cytosol] + H+ [cytosol] + ADP [cytosol] + Cd2+ [extracellular space]
   Genes: k141_211270_4132_5880 or k141_2236_2363_219

65. cadmium transport in via ABC system (rxn10453_c0)
   H2O [cytosol] + ATP [cytosol] + Cd2+ [extracellular space] -> Phosphate [cytosol] + H+ [cytosol] + ADP [cytosol] + Cd2+ [cytosol]
   Genes: k141_211270_4132_5880 or k141_2236_2363_219

66. Copper transport via ABC system (rxn10481_c0)
   H2O [cytosol] + ATP [cytosol] + Cu2+ [extracellular space] -> Phosphate [cytosol] + H+ [cytosol] + ADP [cytosol] + Cu2+ [cytosol]
   Genes: k141_211270_4132_5880 or k141_2236_1997_207

67. copper transport out via proton antiport (rxn08275_c0)
   Cu2+ [cytosol] + H+ [extracellular space] <-> H+ [cytosol] + Cu2+ [extracellular space]

68. L-arabinose transport via proton symport (rxn05500_c0)
   H+ [extracellular space] + L-Arabinose [extracellular space] <-> H+ [cytosol] + L-Arabinose [cytosol]

69. L-arabinose transport via proton antiport (periplasm) (rxn08141_c0)
   H+ [extracellular space] + L-Arabinose [cytosol] -> H+ [cytosol] + L-Arabinose [extracellular space]

Genes: k141_211270_4132_5880, k141_2236_2363_219, k141_198092_4800_2308, k141_2236_1997_207